One subsystem of AGORA2 Faecalibacterium prausnitzii SL3 3, a genome-scale metabolic model of Faecalibacterium prausnitzii SL3 3, version 2.01: 11 reactions and 7 genes.

1. 1-deoxy-D-xylulose 5-phosphate synthase, EC 4.1.3.37
   Glyceraldehyde 3-phosphate + H+ + Pyruvate → CO2 + 1-deoxy-D-xylulose 5-phosphate  (cytosol)
   Genes: 657322.3.2920.peg
   MetaNetX MNXR55306

2. 1-deoxy-D-xylulose reductoisomerase, reversible, EC 1.1.1.267
   1-deoxy-D-xylulose 5-phosphate + H+ + NADPH ⇌ 2-C-methyl-D-erythritol 4-phosphate + NADP+  (cytosol)
   Genes: g.2830.peg.1853
   MetaNetX MNXR1818

3. 2-C-methyl-D-erythritol 4-phosphate cytidylyltransferase, EC 2.7.7.60
   2-C-methyl-D-erythritol 4-phosphate + CTP + H+ → 4-(cytidine 5-diphospho)-2-C-methyl-D-erythritol + Diphosphate  (cytosol)
   MetaNetX MNXR69431

4. 4-(cytidine 5-diphospho)-2-C-methyl-D-erythritol kinase, EC 2.7.1.148
   4-(cytidine 5-diphospho)-2-C-methyl-D-erythritol + ATP → 2-phospho-4-(cytidine 5-diphospho)-2-C-methyl-D-erythritol + ADP + H+  (cytosol)
   Genes: g.2830.peg.2626
   MetaNetX MNXR1102

5. 2-C-methyl-D-erythritol 2,4-cyclodiphosphate synthase, EC 4.6.1.12
   2-phospho-4-(cytidine 5-diphospho)-2-C-methyl-D-erythritol → 2-C-methyl-D-erythritol 2,4-cyclodiphosphate + CMP  (cytosol)
   Genes: g.2830.peg.1941
   MetaNetX MNXR3474

6. 2C-methyl-D-erythritol 2,4 cyclodiphosphate dehydratase, EC 1.17.7.1
   2-C-methyl-D-erythritol 2,4-cyclodiphosphate + NADH → 1-hydroxy-2-methyl-2-(E)-butenyl 4-diphosphate + H2O + NAD+  (cytosol)
   Genes: g.2830.peg.1418
   MetaNetX MNXR55700

7. 1-hydroxy-2-methyl-2-(E)-butenyl 4-diphosphate reductase (dmpp), EC 1.17.1.2
   1-hydroxy-2-methyl-2-(E)-butenyl 4-diphosphate + H+ + NADH → Dimethylallyl diphosphate + H2O + NAD+  (cytosol)
   MetaNetX MNXR68731

8. geranylgeranyltranstransferase, EC 2.5.1.81
   2-trans,6-trans,10-trans-geranylgeranyl diphosphate(3-) + Isopentenyl diphosphate → all-trans-Pentaprenyl diphosphate + Diphosphate  (cytosol)
   Genes: g.2830.peg.2227 or g.2830.peg.1051
   MetaNetX MNXR71442

9. trans-pentaprenyltranstransferase, EC 2.5.1.90
   Isopentenyl diphosphate + all-trans-Pentaprenyl diphosphate → all-trans-Hexaprenyl diphosphate + Diphosphate  (cytosol)
   Genes: g.2830.peg.2227 or g.2830.peg.1051
   MetaNetX MNXR74519

10. trans-hexaprenyltranstransferase, EC 2.5.1.30
   all-trans-Hexaprenyl diphosphate + Isopentenyl diphosphate → all-trans-Heptaprenyl diphosphate + Diphosphate  (cytosol)
   Genes: g.2830.peg.2227 or (unknown gene and g.2830.peg.1051)
   MetaNetX MNXR69238

11. all-trans-Heptaprenyltransferase, EC 2.5.1.90
   all-trans-Heptaprenyl diphosphate + Isopentenyl diphosphate → all-trans-Octaprenyl diphosphate + Diphosphate  (cytosol)
   Genes: g.2830.peg.2227
   MetaNetX MNXR74518

Genes: g.2830.peg.2626, g.2830.peg.1853, 657322.3.2920.peg, g.2830.peg.2227, g.2830.peg.1051, g.2830.peg.1418, g.2830.peg.1941

Subsystem: Terpenoid backbone biosynthesis